Path2Models BMID000000141549: Glyoxylate and dicarboxylate metabolism
Organism: Aquifex aeolicus (strain VF5)
16 reactions and 30 genes.
The model assigns no subsystems; reactions are grouped by the KEGG pathway of their KEGG reaction, so a group may be only a fragment of its pathway. Arrows are two-way because the pipeline did not curate directions.

1. isocitrate hydro-lyase (cis-aconitate-forming) (MNXR30609_i), EC 4.2.1.3
   H2O + cis-aconitate(3-) <-> isocitrate(3-)  (intracellular)
   Genes: aq_1784

2. citrate hydro-lyase (cis-aconitate-forming) (MNXR443_i), EC 4.2.1.3, 4.2.1.4
   H2O + cis-aconitate(3-) <-> citrate  (intracellular)
   Genes: aq_1784 or MetaCyc_GJBH_1277_MONOMER

3. acetyl-CoA:oxaloacetate C-acetyltransferase (thioester-hydrolysing) (MNXR1298_i), EC 2.3.3.1, 2.3.3.3, 4.1.3.7
   H2O + acetyl-CoA(4-) + oxaloacetate <-> H(+) + CoA + citrate  (intracellular)
   Genes: MetaCyc_GJBH_116_MONOMER

4. L-Glutamate:ammonia ligase (ADP-forming) (MNXR32767_i), EC 6.3.1.2
   H(+) + L-glutamine zwitterion + ADP + phosphate <-> NH4(+) + ATP + L-glutamate  (intracellular)
   Genes: aq_111 or MetaCyc_GJBH_89_MONOMER

5. L-glutamate:ferredoxin oxidoreductase (transaminating) (MNXR35431_i), EC 1.4.7.1
   2 H(+) + 2 reduced ferredoxin + 2-oxoglutarate + L-glutamine zwitterion <-> 2 oxidized ferredoxin + 2 L-glutamate  (intracellular)
   Genes: MetaCyc_GJBH_1119_MONOMER or MetaCyc_GJBH_1477_MONOMER

6. glycine synthase (MNXR2758_i), EC 1.4.4.2, 1.8.1.4, 2.1.2.10
   glycine + (6S)-5,6,7,8-tetrahydrofolate + NAD(+) <-> NADH(2-) + CO(2) + NH4(+) + (6R)-5,10-methylenetetrahydrofolate  (intracellular)
   Genes: aq_1052 or aq_1108 or aq_1657 or aq_402 or aq_944 or aq_1458 or MetaCyc_GJBH_530_MONOMER

7. Formate:NAD+ oxidoreductase (MNXR2200_i), EC 1.2.1.2
   formate + NAD(+) <-> NADH(2-) + CO(2)  (intracellular)
   Genes: aq_1039 or aq_1046 or aq_1049 or MetaCyc_GJBH_742_MONOMER or MetaCyc_GJBH_743_MONOMER or MetaCyc_GJBH_744_MONOMER

8. Formate:ferricytochrome-b1 oxidoreductase (MNXR59452_i), EC 1.2.2.1
   H(+) + CO(2) + ferrocytochrome b1 <-> formate + ferricytochrome b1  (intracellular)
   Genes: MetaCyc_GJBH_742_MONOMER or MetaCyc_GJBH_743_MONOMER or MetaCyc_GJBH_744_MONOMER

9. 10-Formyltetrahydrofolate amidohydrolase (MNXR2317_i), EC 3.5.1.10
   H2O + 10-formyltetrahydrofolate(2-) <-> H(+) + formate + (6S)-5,6,7,8-tetrahydrofolate  (intracellular)
   Genes: aq_1818 or MetaCyc_GJBH_1302_MONOMER

10. N-Formyl-L-methionine amidohydrolase (MNXR7341_i), EC 3.5.1.31
   H2O + N-formyl-L-methioninate <-> formate + L-methionine zwitterion  (intracellular)
   Genes: MetaCyc_GJBH_428_MONOMER

11. 5,10-Methylenetetrahydrofolate:glycine hydroxymethyltransferase (MNXR2619_i), EC 2.1.2.1
   (6R)-5,10-methylenetetrahydrofolate + H2O + glycine <-> L-serine + (6S)-5,6,7,8-tetrahydrofolate  (intracellular)
   Genes: aq_479 or aq_1458 or MetaCyc_GJBH_356_MONOMER

12. L-Serine:glyoxylate aminotransferase (MNXR5465_i), EC 2.6.1.45
   L-serine + glyoxylate <-> glycine + 3-hydroxypyruvate  (intracellular)
   Genes: aq_479

13. (S)-malate:NAD+ oxidoreductase (MNXR3464_i), EC 1.1.1.299, 1.1.1.37, 1.1.1.38
   H(+) + NADH(2-) + oxaloacetate <-> NAD(+) + (S)-malate  (intracellular)
   Genes: aq_1665 or aq_1782

14. 2-Phosphoglycolate phosphohydrolase (MNXR4193_i), EC 3.1.3.18
   H2O + 2-phosphonatoglycolate(3-) <-> glycolate + phosphate  (intracellular)
   Genes: aq_1342 or MetaCyc_GJBH_962_MONOMER

15. D-Ribulose 1,5-bisphosphate oxygenase (MNXR13127_i), EC 4.1.1.-, 4.1.1.39
   2 H(+) + 3-phospho-D-glycerate + 2-phosphonatoglycolate(3-) <-> D-ribulose 1,5-bisphosphate(4-) + dioxygen  (intracellular)
   Genes: aq_1997

16. hydrogen-peroxide:hydrogen-peroxide oxidoreductase (MNXR1045_i), EC 1.11.1.21, 1.11.1.6
   2 H2O + dioxygen <-> 2 hydrogen peroxide  (intracellular)